# Metabolic pathways - Frankliniella occidentalis (western flower thrips) (part 9 of 9)
KEGG pathway foc01100
Organism: Frankliniella occidentalis (western flower thrips) (Eukaryotes > Animals > Insects > other Insecta)
Derived from the reference map by orthology, which does not show that the pathway is active here.

## Further reactions
Protein lysine <=> Protein N6-methyl-L-lysine. Protein lysine + S-Adenosyl-L-methionine <=> Protein N6-methyl-L-lysine + S-Adenosyl-L-homocysteine (R03875, EC 2.1.1.354, 2.1.1.355, 2.1.1.356, 2.1.1.357, 2.1.1.359, 2.1.1.360, 2.1.1.361). Catalysed by [histone H3]-lysine4 N-trimethyltransferase ASH1L: ash1 (113203100); [histone H3]-lysine4 N-trimethyltransferase MLL1: trx (113207551); [histone H3]-lysine4 N-trimethyltransferase MLL3: Lpt (113206615); [histone H3]-lysine4 N-trimethyltransferase MLL5: 113209123; [histone H3]-lysine9 N-trimethyltransferase EHMT: G9a (113218122); [histone H3]-lysine4 N-trimethyltransferase SETD1: Set1 (113202983); [histone H3]-lysine36 N-trimethyltransferase: Set2 (113217561); [histone H3]-lysine36 N-dimethyltransferase NSD2: NSD (113207750); [histone H3]-lysine4/36 N-trimethyltransferase SMYD: Smyd3 (113205144); [histone H3]-lysine79 N-trimethyltransferase: 113205719; [histone H4]-lysine20 N-methyltransferase SETD8: 113207206; [histone H3]-lysine27 N-trimethyltransferase EZH2: E(z) (113217481); [histone H3]-lysine36 N-dimethyltransferase SETMAR: 113210062; [histone H3]-lysine4 N-trimethyltransferase PRDM7/9: 113205319, 113214838, 113217427.
Protein N6-methyl-L-lysine <=> Protein N6,N6-dimethyl-L-lysine. S-Adenosyl-L-methionine + Protein N6-methyl-L-lysine <=> S-Adenosyl-L-homocysteine + Protein N6,N6-dimethyl-L-lysine (R04866, EC 2.1.1.354, 2.1.1.355, 2.1.1.356, 2.1.1.357, 2.1.1.359, 2.1.1.360, 2.1.1.362). Catalysed by [histone H3]-lysine4 N-trimethyltransferase ASH1L: ash1; [histone H3]-lysine4 N-trimethyltransferase MLL1: trx; [histone H3]-lysine4 N-trimethyltransferase MLL3: Lpt; [histone H3]-lysine4 N-trimethyltransferase MLL5: 113209123; [histone H3]-lysine9 N-trimethyltransferase EHMT: G9a; [histone H3]-lysine4 N-trimethyltransferase SETD1: Set1; [histone H3]-lysine36 N-trimethyltransferase: Set2; [histone H3]-lysine36 N-dimethyltransferase NSD2: NSD; [histone H3]-lysine4/36 N-trimethyltransferase SMYD: Smyd3; [histone H3]-lysine79 N-trimethyltransferase: 113205719; [histone H4]-N-methyl-L-lysine20 N-methyltransferase: Hmt4-20 (113204709); [histone H3]-lysine27 N-trimethyltransferase EZH2: E(z); [histone H3]-lysine36 N-dimethyltransferase SETMAR: 113210062; [histone H3]-lysine4 N-trimethyltransferase PRDM7/9: 113205319, 113214838, 113217427.
Protein N6,N6-dimethyl-L-lysine <=> Protein N6,N6,N6-trimethyl-L-lysine. S-Adenosyl-L-methionine + Protein N6,N6-dimethyl-L-lysine <=> S-Adenosyl-L-homocysteine + Protein N6,N6,N6-trimethyl-L-lysine (R04867, EC 2.1.1.354, 2.1.1.355, 2.1.1.356, 2.1.1.359, 2.1.1.360, 2.1.1.366). Catalysed by [histone H3]-lysine4 N-trimethyltransferase ASH1L: ash1; [histone H3]-lysine4 N-trimethyltransferase MLL1: trx; [histone H3]-lysine4 N-trimethyltransferase MLL3: Lpt; [histone H3]-lysine4 N-trimethyltransferase MLL5: 113209123; [histone H3]-lysine9 N-trimethyltransferase EHMT: G9a; [histone H3]-N6,N6-dimethyl-lysine9 N-methyltransferase: egg (113208911); [histone H3]-lysine4 N-trimethyltransferase SETD1: Set1; [histone H3]-lysine36 N-trimethyltransferase: Set2; [histone H3]-lysine36 N-dimethyltransferase NSD2: NSD; [histone H3]-lysine4/36 N-trimethyltransferase SMYD: Smyd3; [histone H3]-lysine79 N-trimethyltransferase: 113205719; [histone H3]-lysine27 N-trimethyltransferase EZH2: E(z); [histone H3]-lysine4 N-trimethyltransferase PRDM7/9: 113205319, 113214838, 113217427.
Glutaminyl-tRNA <=> L-Glutamyl-tRNA(Gln). Glutaminyl-tRNA + L-Glutamate + Orthophosphate + ADP <=> L-Glutamyl-tRNA(Gln) + L-Glutamine + ATP + H2O (R03905, EC 6.3.5.7). Catalysed by aspartyl-tRNA(Asn)/glutamyl-tRNA(Gln) amidotransferase subunit A: GatA (113207587); aspartyl-tRNA(Asn)/glutamyl-tRNA(Gln) amidotransferase subunit B: GatB (113210415); aspartyl-tRNA(Asn)/glutamyl-tRNA(Gln) amidotransferase subunit C: GatC (113204806).
3-Hydroxyisovaleryl-CoA <=> 3-Methylcrotonyl-CoA. 3-Hydroxyisovaleryl-CoA <=> 3-Methylcrotonyl-CoA + H2O (R04137, EC 4.2.1.17). Catalysed by enoyl-CoA hydratase: Echs1; enoyl-CoA hydratase / long-chain 3-hydroxyacyl-CoA dehydrogenase: Mtpalpha.
Globoside <=> alpha-D-Galactosyl-(1->4)-beta-D-galactosyl-(1->4)-beta-D-glucosyl-(1<->1)-ceramide. alpha-D-Galactosyl-(1->4)-beta-D-galactosyl-(1->4)-beta-D-glucosyl-(1<->1)-ceramide + N-Acetyl-D-galactosamine <=> Globoside + H2O (R04184, EC 3.2.1.52). Catalysed by hexosaminidase: Hexo1, 113207947.
(2S,3S)-3-Hydroxy-2-methylbutanoyl-CoA <=> 2-Methylacetoacetyl-CoA. (2S,3S)-3-Hydroxy-2-methylbutanoyl-CoA + NAD+ <=> 2-Methylacetoacetyl-CoA + NADH + H+ (R04203, EC 1.1.1.178, 1.1.1.35). Catalysed by 3-hydroxyacyl-CoA dehydrogenase: 113217276; 3-hydroxyacyl-CoA dehydrogenase / 3-hydroxy-2-methylbutyryl-CoA dehydrogenase: 113210867, scu (113214822).
(2S,3S)-3-Hydroxy-2-methylbutanoyl-CoA <=> 2-Methylbut-2-enoyl-CoA. (2S,3S)-3-Hydroxy-2-methylbutanoyl-CoA <=> 2-Methylbut-2-enoyl-CoA + H2O (R04204, EC 4.2.1.17). Catalysed by enoyl-CoA hydratase: Echs1; enoyl-CoA hydratase / long-chain 3-hydroxyacyl-CoA dehydrogenase: Mtpalpha.
2-Methylbut-2-enoyl-CoA <=> (S)-2-Methylbutanoyl-CoA. (S)-2-Methylbutanoyl-CoA + Acceptor <=> 2-Methylbut-2-enoyl-CoA + Reduced acceptor (R03172, EC 1.3.8.1, 1.3.8.7). Catalysed by butyryl-CoA dehydrogenase: 113209539, 127749530; acyl-CoA dehydrogenase: Mcad.
2-Aminoethylphosphonate <=> CMP-2-aminoethylphosphonate. CTP + 2-Aminoethylphosphonate <=> Diphosphate + CMP-2-aminoethylphosphonate (R04247, EC 2.7.7.14). Catalysed by ethanolamine-phosphate cytidylyltransferase: Pect.
O-1-Alk-1-enyl-2-acyl-sn-glycero-3-phosphoethanolamine <=> 1-Alkyl-2-acylglycerophosphoethanolamine. 1-Alkyl-2-acylglycerophosphoethanolamine + 2 Ferrocytochrome b5 + Oxygen + 2 H+ <=> O-1-Alk-1-enyl-2-acyl-sn-glycero-3-phosphoethanolamine + 2 Ferricytochrome b5 + 2 H2O (R04571, EC 1.14.19.77). Catalysed by plasmanylethanolamine desaturase: Kua (113208517).
O-1-Alk-1-enyl-2-acyl-sn-glycero-3-phosphoethanolamine <=> 2-Acyl-1-(1-alkenyl)-sn-glycero-3-phosphate. O-1-Alk-1-enyl-2-acyl-sn-glycero-3-phosphoethanolamine + H2O <=> 2-Acyl-1-(1-alkenyl)-sn-glycero-3-phosphate + Ethanolamine (R07385, EC 3.1.4.4). Catalysed by phospholipase D1/2: Pld; phospholipase D3/4: 113211413.
Phosphatidylinositol-3,4,5-trisphosphate <=> 1-Phosphatidyl-D-myo-inositol 4,5-bisphosphate. Phosphatidylinositol-3,4,5-trisphosphate + H2O <=> 1-Phosphatidyl-D-myo-inositol 4,5-bisphosphate + Orthophosphate (R04513, EC 3.1.3.67). Catalysed by phosphatidylinositol-3,4,5-trisphosphate 3-phosphatase and dual-specificity protein phosphatase PTEN: Pten.
Phosphatidylinositol-3,4,5-trisphosphate <=> 1-Phosphatidyl-D-myo-inositol 4,5-bisphosphate. ATP + 1-Phosphatidyl-D-myo-inositol 4,5-bisphosphate <=> ADP + Phosphatidylinositol-3,4,5-trisphosphate (R04545, EC 2.7.1.153). Catalysed by phosphatidylinositol-4,5-bisphosphate 3-kinase catalytic subunit alpha/beta/delta: Pi3K92E (113213804).
D-Galactosyl-N-acetyl-D-galactosaminyl-(N-acetylneuraminyl)-D-galactosyl-D-glucosylceramide <=> N-Acetyl-D-galactosaminyl-(N-acetylneuraminyl)-D-galactosyl-D-glucosylceramide. D-Galactosyl-N-acetyl-D-galactosaminyl-(N-acetylneuraminyl)-D-galactosyl-D-glucosylceramide + H2O <=> N-Acetyl-D-galactosaminyl-(N-acetylneuraminyl)-D-galactosyl-D-glucosylceramide + D-Galactose (R04633, EC 3.2.1.23). Catalysed by beta-galactosidase: 113205150.
N-Acetyl-D-galactosaminyl-(N-acetylneuraminyl)-D-galactosyl-D-glucosylceramide <=> GM3. N-Acetyl-D-galactosaminyl-(N-acetylneuraminyl)-D-galactosyl-D-glucosylceramide + H2O <=> GM3 + N-Acetyl-D-galactosamine (R04586, EC 3.2.1.52). Catalysed by hexosaminidase: Hexo1, 113207947.
5-Hydroxyindoleacetaldehyde <=> 5-Hydroxyindoleacetate. 5-Hydroxyindoleacetaldehyde + NAD+ + H2O <=> 5-Hydroxyindoleacetate + H+ + NADH (R04903, EC 1.2.1.3). Catalysed by aldehyde dehydrogenase (NAD+): Aldh, 113206847, 113218250; aldehyde dehydrogenase family 7 member A1: Aldh7A1.
5-Hydroxykynurenamine <=> 5-Hydroxykynurenine. 5-Hydroxykynurenamine + CO2 <=> 5-Hydroxykynurenine (R04909, EC 4.1.1.28). Catalysed by aromatic-L-amino-acid/L-tryptophan decarboxylase: 113201996, 113207246.
Se-Methyl-L-selenocysteine <=> Methaneselenol. Se-Methyl-L-selenocysteine + H2O <=> Pyruvate + Ammonia + Methaneselenol (R09366, EC 4.4.1.1, 4.4.1.13). Catalysed by kynurenine---oxoglutarate transaminase / cysteine-S-conjugate beta-lyase / glutamine---phenylpyruvate transaminase: Kyat; cystathionine gamma-lyase: 113203847.
L-Selenocystathionine <=> Selenohomocysteine. L-Selenocystathionine + H2O <=> Selenohomocysteine + Ammonia + Pyruvate (R04941, EC 4.4.1.13). Catalysed by kynurenine---oxoglutarate transaminase / cysteine-S-conjugate beta-lyase / glutamine---phenylpyruvate transaminase: Kyat.
L-Selenomethionine <=> Methaneselenol. L-Selenomethionine + H2O <=> Methaneselenol + Ammonia + 2-Oxobutanoate (R04770, EC 4.4.1.1). Catalysed by cystathionine gamma-lyase: 113203847.
L-Selenomethionine <=> Selenomethionyl-tRNA(Met). ATP + L-Selenomethionine + tRNA(Met) <=> AMP + Diphosphate + Selenomethionyl-tRNA(Met) (R04773, EC 6.1.1.10). Catalysed by methionyl-tRNA synthetase: MetRS-m (113208406), MetRS (113209124).
D-Urobilinogen <=> Bilirubin beta-diglucuronide. Bilirubin beta-diglucuronide + 2 H2O + 3 Reduced acceptor <=> D-Urobilinogen + 2 D-Glucuronate + 3 Acceptor (R04979, EC 3.2.1.31). Catalysed by beta-glucuronidase: 113206663, 113210991.
GA1 <=> GA2. GA1 + H2O <=> GA2 + D-Galactose (R05112, EC 3.2.1.23). Catalysed by beta-galactosidase: 113205150.
GA2 <=> Lactosylceramide. GA2 + H2O <=> Lactosylceramide + N-Acetyl-D-galactosamine (R03492, EC 3.2.1.52). Catalysed by hexosaminidase: Hexo1, 113207947.
trans-3-Chloroacrylic acid <=> trans-3-Chloroallyl aldehyde. trans-3-Chloroallyl aldehyde + H2O <=> trans-3-Chloroacrylic acid + 2 H+ (R05237, EC 1.2.1.3). Catalysed by aldehyde dehydrogenase (NAD+): Aldh, 113206847, 113218250.
trans-3-Chloroallyl aldehyde <=> trans-3-Chloro-2-propene-1-ol. trans-3-Chloro-2-propene-1-ol + NAD+ <=> trans-3-Chloroallyl aldehyde + NADH + H+ (R05233, EC 1.1.1.1). Catalysed by S-(hydroxymethyl)glutathione dehydrogenase / alcohol dehydrogenase: 113211723, 113211724.
cis-3-Chloroacrylic acid <=> cis-3-Chloroallyl aldehyde. cis-3-Chloroallyl aldehyde + H2O <=> cis-3-Chloroacrylic acid + 2 H+ (R05238, EC 1.2.1.3). Catalysed by aldehyde dehydrogenase (NAD+): Aldh, 113206847, 113218250.
cis-3-Chloroallyl aldehyde <=> cis-3-Chloro-2-propene-1-ol. cis-3-Chloro-2-propene-1-ol + NAD+ <=> cis-3-Chloroallyl aldehyde + NADH + H+ (R05234, EC 1.1.1.1). Catalysed by S-(hydroxymethyl)glutathione dehydrogenase / alcohol dehydrogenase: 113211723, 113211724.
Chloroacetic acid <=> Chloroacetaldehyde. Chloroacetaldehyde + NAD+ + H2O <=> Chloroacetic acid + NADH + H+ (R05286, EC 1.2.1.3). Catalysed by aldehyde dehydrogenase (NAD+): Aldh, 113206847, 113218250.
Reduced riboflavin <=> Riboflavin. Reduced riboflavin + NADP+ <=> Riboflavin + NADPH + H+ (R05707, EC 1.5.1.30). Catalysed by biliverdin reductase / flavin reductase: 113215946.
1-Phosphatidyl-1D-myo-inositol 3,5-bisphosphate <=> 1-Phosphatidyl-1D-myo-inositol 3-phosphate. ATP + 1-Phosphatidyl-1D-myo-inositol 3-phosphate <=> ADP + 1-Phosphatidyl-1D-myo-inositol 3,5-bisphosphate (R05802, EC 2.7.1.150). Catalysed by 1-phosphatidylinositol-3-phosphate 5-kinase: fab1 (113213591).
Forssman antigen <=> Globoside. H2O + Forssman antigen <=> N-Acetyl-D-galactosamine + Globoside (R05966, EC 3.2.1.49). Catalysed by alpha-N-acetylgalactosaminidase: 113209723.
Globo-H <=> Galactosylgloboside. GDP-L-fucose + Galactosylgloboside <=> GDP + Globo-H (R05968, EC 2.4.1.69). Catalysed by galactoside 2-L-fucosyltransferase 1/2: 113208685.
L-Allothreonine <=> Glycine. L-Allothreonine <=> Glycine + Acetaldehyde (R06171, EC 4.1.2.48). Catalysed by threonine aldolase: 113205372.
Gal-TypeIIA glycolipid <=> Type IIIH glycolipid. GDP-L-fucose + Gal-TypeIIA glycolipid <=> GDP + Type IIIH glycolipid (R06031, EC 2.4.1.69). Catalysed by galactoside 2-L-fucosyltransferase 1/2: 113208685.
1-(1-Alkenyl)-sn-glycero-3-phosphoethanolamine <=> O-1-Alk-1-enyl-2-acyl-sn-glycero-3-phosphoethanolamine. O-1-Alk-1-enyl-2-acyl-sn-glycero-3-phosphoethanolamine + H2O <=> 1-(1-Alkenyl)-sn-glycero-3-phosphoethanolamine + Carboxylate (R07379, EC 3.1.1.4). Catalysed by secretory phospholipase A2: 113201824, 113206414, GXIVsPLA2, 113209362, GIIIspla2; calcium-independent phospholipase A2: 113202565, 113205497.
1-(1-Alkenyl)-sn-glycero-3-phosphoethanolamine <=> 1-(1-Alkenyl)-sn-glycerol. 1-(1-Alkenyl)-sn-glycero-3-phosphoethanolamine + H2O <=> 1-(1-Alkenyl)-sn-glycerol + Ethanolamine phosphate (R07380, EC 3.1.4.-). Catalysed by ectonucleotide pyrophosphatase/phosphodiesterase family member 6: 113209848.
1-(1-Alkenyl)-sn-glycero-3-phosphoethanolamine <=> 1-(1-Alkenyl)-sn-glycero-3-phosphate. 1-(1-Alkenyl)-sn-glycero-3-phosphoethanolamine + H2O <=> 1-(1-Alkenyl)-sn-glycero-3-phosphate + Ethanolamine (R07388, EC 3.1.4.39). Catalysed by lysophospholipase D: 113215327.
9-cis-Retinol <=> 9-cis-Retinal. 9-cis-Retinol + NADP+ <=> 9-cis-Retinal + NADPH + H+ (R08383, EC 1.1.1.-). Catalysed by dehydrogenase/reductase SDR family member 4: Dhrs4.
N-Acetyl-D-galactosamine <=> N-Acetyl-alpha-D-galactosamine 1-phosphate. N-Acetyl-D-galactosamine + ATP <=> N-Acetyl-alpha-D-galactosamine 1-phosphate + ADP (R08967, EC 2.7.1.157). Catalysed by N-acetylgalactosamine kinase: Galk (113204934).
FADH2 <=> FAD. FAD + NADPH + H+ <=> FADH2 + NADP+ (R09520, EC 1.5.1.30). Catalysed by biliverdin reductase / flavin reductase: 113215946.
Phosphatidylinositol-3,4,5-trisphosphate <=> 1-Phosphatidyl-1D-myo-inositol 3,4-bisphosphate. Phosphatidylinositol-3,4,5-trisphosphate + H2O <=> 1-Phosphatidyl-1D-myo-inositol 3,4-bisphosphate + Orthophosphate (R09827, EC 3.1.3.36). Catalysed by inositol polyphosphate 5-phosphatase INPP5B/F: Ocrl; inositol polyphosphate 5-phosphatase INPP5E: INPP5E; synaptojanin: Synj.
Leukotriene C4 <=> Leukotriene D4. Leukotriene C4 + H2O <=> Leukotriene D4 + L-Glutamate (R09875, EC 3.4.19.14). Catalysed by gamma-glutamyltranspeptidase / glutathione hydrolase / leukotriene-C4 hydrolase: 113210371, 113215971.
2,3-Epoxymenaquinone <=> Menaquinol. 2,3-Epoxymenaquinone + Gla protein + H2O <=> Menaquinol + Gla protein precursor + CO2 + Oxygen (R09991, EC 4.1.1.90). Catalysed by vitamin K-dependent gamma-carboxylase: 113201688.
2,3-Epoxymenaquinone <=> Menaquinone. 2,3-Epoxymenaquinone + Dithiothreitol <=> Menaquinone + Oxidized dithiothreitol + H2O (R09992, EC 1.17.4.4). Catalysed by vitamin-K-epoxide reductase (warfarin-sensitive): Vkor.
Linamarin <=> Acetone cyanohydrin. Linamarin + H2O <=> Acetone cyanohydrin + beta-D-Glucose (R10040, EC 3.2.1.21). Catalysed by beta-glucosidase: 113213602; beta-glucosidase: 113209416.
Very-long-chain (3R)-3-hydroxyacyl-CoA <=> Very-long-chain 3-oxoacyl-CoA. Very-long-chain (3R)-3-hydroxyacyl-CoA + NADP+ <=> Very-long-chain 3-oxoacyl-CoA + NADPH + H+ (R10826, EC 1.1.1.330). Catalysed by 17beta-estradiol 17-dehydrogenase / very-long-chain 3-oxoacyl-CoA reductase: spidey.
Very-long-chain (3R)-3-hydroxyacyl-CoA <=> Very-long-chain trans-2,3-dehydroacyl-CoA. Very-long-chain (3R)-3-hydroxyacyl-CoA <=> Very-long-chain trans-2,3-dehydroacyl-CoA + H2O (R10827, EC 4.2.1.134). Catalysed by very-long-chain (3R)-3-hydroxyacyl-CoA dehydratase: Hacd2 (113201719).
1-Phosphatidyl-1D-myo-inositol 3,5-bisphosphate <=> 1-Phosphatidyl-1D-myo-inositol 5-phosphate. 1-Phosphatidyl-1D-myo-inositol 3,5-bisphosphate + H2O <=> 1-Phosphatidyl-1D-myo-inositol 5-phosphate + Orthophosphate (R10928, EC 3.1.3.95). Catalysed by myotubularin-related protein 1/2: mtm (113207723); myotubularin-related protein 3/4: 113209770; myotubularin-related protein 6/7/8: Mtmr6 (113207653); myotubularin-related protein 14: EDTP (113212777).
1-Phosphatidyl-1D-myo-inositol 5-phosphate <=> 1-Phosphatidyl-D-myo-inositol 4,5-bisphosphate. ATP + 1-Phosphatidyl-1D-myo-inositol 5-phosphate <=> ADP + 1-Phosphatidyl-D-myo-inositol 4,5-bisphosphate (R05803, EC 2.7.1.149). Catalysed by 1-phosphatidylinositol-5-phosphate 4-kinase: PIP4K (113205537).
(S)-2-Aminobutanoate <=> 2-Oxobutanoate. (S)-2-Aminobutanoate + 2-Oxoglutarate <=> 2-Oxobutanoate + L-Glutamate (R10991, EC 2.6.1.42). Catalysed by branched-chain amino acid aminotransferase: Bcat.
(S)-2-Aminobutanoate <=> 2-Oxobutanoate. L-Alanine + 2-Oxobutanoate <=> Pyruvate + (S)-2-Aminobutanoate (R10992, EC 2.6.1.44). Catalysed by alanine-glyoxylate transaminase / (R)-3-amino-2-methylpropionate-pyruvate transaminase: 113212569.
(S)-2-Aminobutanoate <=> gamma-L-Glutamyl-L-2-aminobutyrate. ATP + L-Glutamate + (S)-2-Aminobutanoate <=> ADP + Orthophosphate + gamma-L-Glutamyl-L-2-aminobutyrate (R10993, EC 6.3.2.2). Catalysed by glutamate---cysteine ligase catalytic subunit: Gclc; glutamate---cysteine ligase regulatory subunit: Gclm.
gamma-L-Glutamyl-L-2-aminobutyrate <=> Ophthalmate. ATP + gamma-L-Glutamyl-L-2-aminobutyrate + Glycine <=> ADP + Orthophosphate + Ophthalmate (R10994, EC 6.3.2.3). Catalysed by glutathione synthase: 113216311.
1-Phosphatidyl-1D-myo-inositol 3,5-bisphosphate <=> 1-Phosphatidyl-1D-myo-inositol 3-phosphate. 1-Phosphatidyl-1D-myo-inositol 3,5-bisphosphate + H2O <=> 1-Phosphatidyl-1D-myo-inositol 3-phosphate + Orthophosphate (R12124, EC 3.1.3.-). Catalysed by phosphatidylinositol 3,5-bisphosphate 5-phosphatase: FIG4 (113213027).
Polyprenol <=> Dolichol. Dolichol + NADP+ <=> Polyprenol + NADPH + H+ (R12299, EC 1.3.1.94). Catalysed by 3-oxo-5-alpha-steroid 4-dehydrogenase 3 / polyprenol reductase: 113209605.
Dolichol <=> Dolichyl phosphate. CTP + Dolichol <=> CDP + Dolichyl phosphate (R01018, EC 2.7.1.108). Catalysed by dolichol kinase: Dolk (113216302).
Dolichal <=> ditrans,polycis-Polyprenal. Dolichal + NADP+ <=> ditrans,polycis-Polyprenal + NADPH + H+ (R13444, EC 1.3.1.94). Catalysed by 3-oxo-5-alpha-steroid 4-dehydrogenase 3 / polyprenol reductase: 113209605.
C22972 <=> C22966 + Hexadecanoic acid. C22972 + H2O <=> C22966 + Hexadecanoic acid (R12687, EC 3.-.-.-). Catalysed by GPI inositol-deacylase: 113218455.
C22966 <=> C22967. C22966 + H2O <=> C22967 + Unsaturated fatty acid (R13395, EC 3.1.1.-). Catalysed by post-GPI attachment to proteins factor 3: PGAP3.
Daidzin <=> Daidzein. Daidzin + H2O <=> Daidzein + beta-D-Glucose (R13051, EC 3.2.1.21). Catalysed by beta-glucosidase: 113209416.
Acyl-[acyl-carrier protein] + Malonyl-[acyl-carrier protein] <=> 3-Oxoacyl-[acyl-carrier protein] + CO2 + Acyl-carrier protein (R02768, EC 2.3.1.179). Catalysed by 3-oxoacyl-[acyl-carrier-protein] synthase II: 113210256.

## Other genes on the map
RFeSP (113212205): ubiquinol-cytochrome c reductase iron-sulfur subunit [K00411; EC 7.1.1.8]
Cyt-c1 (113204004): ubiquinol-cytochrome c reductase cytochrome c1 subunit [K00413]
UQCR-C2 (113211548): ubiquinol-cytochrome c reductase core subunit 2 [K00415]
UQCR-11 (113202992): ubiquinol-cytochrome c reductase subunit 6 [K00416]
113211211: ubiquinol-cytochrome c reductase subunit 7 [K00417]
UQCR-Q (113205591): ubiquinol-cytochrome c reductase subunit 8 [K00418]
ox (113217923): ubiquinol-cytochrome c reductase subunit 9 [K00419]
Hsepi (113205627): heparosan-N-sulfate-glucuronate 5-epimerase [K01793; EC 5.1.3.17]
ATPsynB (113208796): F-type H+-transporting ATPase subunit b [K02127]
ATPsynE (113203720): F-type H+-transporting ATPase subunit e [K02129]
113205594: putative ATP synthase subunit f, mitochondrial [K02130]
ATPsynCF6 (113206511): F-type H+-transporting ATPase subunit 6 [K02131]
blw (113206634): F-type H+-transporting ATPase subunit alpha [K02132]
113213305: ATP synthase subunit beta, mitochondrial [K02133; EC 7.1.2.2]
ATPsyndelta (113212562): F-type H+-transporting ATPase subunit delta [K02134]
113205802: F-type H+-transporting ATPase subunit epsilon [K02135]
ATPsyngamma (113202851): F-type H+-transporting ATPase subunit gamma [K02136]
ATPsynO (113204603): F-type H+-transporting ATPase subunit O [K02137]
113202696: F-type H+-transporting ATPase subunit d [K02138]
113203678: F-type H+-transporting ATPase subunit g [K02140]
VhaSFD (113218398): V-type H+-transporting ATPase subunit H [K02144]
Vha55 (113217450): V-type proton ATPase subunit B [K02147]
Vha44 (113205702): V-type H+-transporting ATPase subunit C [K02148]
113208040: V-type H+-transporting ATPase subunit D [K02149]
Vha26 (113218069): V-type H+-transporting ATPase subunit E [K02150]
Vha14-1 (113205858): V-type H+-transporting ATPase subunit F [K02151]
Vha13 (113202183): V-type H+-transporting ATPase subunit G [K02152]
113216025: V-type H+-transporting ATPase subunit e [K02153]
113202268: V-type proton ATPase 116 kDa subunit a 1 [K02154]
Vha100-2 (113207708): V-type proton ATPase 116 kDa subunit a 1 isoform X1 [K02154]
Vha100-1 (113211913): V-type proton ATPase 116 kDa subunit a 1 isoform X1 [K02154]
113215829: V-type proton ATPase 16 kDa proteolipid subunit c-like [K02155]
Cox11 (113206299): cytochrome c oxidase assembly protein subunit 11 [K02258]
Cox17 (113213501): cytochrome c oxidase assembly protein subunit 17 [K02260]
COX5A (113202228): cytochrome c oxidase subunit 5A, mitochondrial [K02264]
113203392: uncharacterized protein LOC113203392 [K02265]
113202241: cytochrome c oxidase subunit 6a [K02266]
COX6B (113207768): cytochrome c oxidase subunit 6b [K02267]
Oscillin (113207499): glucosamine-6-phosphate deaminase [K02564; EC 3.5.99.6]
sfl (113206505): heparan sulfate N-deacetylase/N-sulfotransferase NDST2 [K02577; EC 3.5.1.-, 2.8.2.8]
113204354: acetyl-coenzyme A transporter 1 [K03372; EC 2.3.1.-]
VhaPPA1-1 (113204017): V-type H+-transporting ATPase 21kDa proteolipid subunit [K03661]
113217821: NADH dehydrogenase (ubiquinone) Fe-S protein 4 [K03937]
ND-15 (113210074): NADH dehydrogenase (ubiquinone) Fe-S protein 5 [K03938]
ND-13A (113212835): NADH dehydrogenase (ubiquinone) Fe-S protein 6 [K03939]
ND-B8 (113206225): NADH dehydrogenase (ubiquinone) 1 alpha subcomplex subunit 2 [K03946]
ND-MLRQ (113206739): NADH dehydrogenase (ubiquinone) 1 alpha subcomplex subunit 4 [K03948]
ND-13B (113209525): NADH dehydrogenase (ubiquinone) 1 alpha subcomplex subunit 5 [K03949]
ND-B14 (113205964): NADH dehydrogenase (ubiquinone) 1 alpha subcomplex subunit 6 [K03950]
113208296: NADH dehydrogenase (ubiquinone) 1 alpha subcomplex subunit 7 [K03951]
ND-19 (113209260): NADH dehydrogenase (ubiquinone) 1 alpha subcomplex subunit 8 [K03952]
ND-39 (113207666): NADH dehydrogenase (ubiquinone) 1 alpha subcomplex subunit 9 [K03953]
ND-42 (113211368): NADH dehydrogenase (ubiquinone) 1 alpha subcomplex subunit 10 [K03954]
ND-ACP (113202459): NADH dehydrogenase (ubiquinone) 1 alpha/beta subcomplex 1, acyl-carrier protein [K03955]
113216630: NADH dehydrogenase (ubiquinone) 1 beta subcomplex subunit 2 [K03958]
ND-B12 (113218042): NADH dehydrogenase (ubiquinone) 1 beta subcomplex subunit 3 [K03959]
113204609: NADH dehydrogenase (ubiquinone) 1 beta subcomplex subunit 4 [K03960]
ND-SGDH (113217956): NADH dehydrogenase (ubiquinone) 1 beta subcomplex subunit 5 [K03961]
ND-B17 (113201998): NADH dehydrogenase (ubiquinone) 1 beta subcomplex subunit 6 [K03962]
ND-B18 (113209183): NADH dehydrogenase (ubiquinone) 1 beta subcomplex subunit 7 [K03963]
ND-ASHI (113207347): NADH dehydrogenase (ubiquinone) 1 beta subcomplex subunit 8 [K03964]
ND-B22 (113213785): NADH dehydrogenase (ubiquinone) 1 beta subcomplex subunit 9 [K03965]
ND-PDSW (113204330): NADH dehydrogenase (ubiquinone) 1 beta subcomplex subunit 10 [K03966]
ND-B14.5B (113212993): NADH dehydrogenase (ubiquinone) 1 subunit C2 [K03968]
GAA1 (113210831): GPI-anchor transamidase subunit GAA1 [K05289]
113206990: GPI-anchor transamidase subunit K [K05290]
PIG-S (113208090): GPI-anchor transamidase subunit S [K05291]
PIG-T (113208676): GPI-anchor transamidase subunit T [K05292]
PIG-U (113207161): GPI-anchor transamidase subunit U [K05293]
113208217: cytochrome c [K08738]
NP15.6 (113212039): NADH dehydrogenase (ubiquinone) 1 beta subcomplex subunit 11 [K11351]
ND-B16.6 (113218417): NADH dehydrogenase (ubiquinone) 1 alpha subcomplex subunit 13 [K11353]
113202533: cytochrome P450 307a1-like isoform X1 [K14939]
113215386: 6-phosphofructo-2-kinase / fructose-2,6-biphosphatase 1 [K19028; EC 2.7.1.105, 3.1.3.46]
113207136: 6-phosphofructo-2-kinase / fructose-2,6-biphosphatase 2 [K19029; EC 2.7.1.105, 3.1.3.46]
113208884: aromatic-L-amino-acid decarboxylase-like [K22329; EC 4.1.1.25]
Tdc2 (113208915): aromatic-L-amino-acid decarboxylase isoform X1 [K22329; EC 4.1.1.25]

## Modules complete in this genome
Serine biosynthesis, glycerate-3P => serine (M00020)
GABA (gamma-Aminobutyrate) shunt (M00027)
C10-C20 isoprenoid biosynthesis, non-plant eukaryotes (M00367)
Ubiquinone biosynthesis, eukaryotes, 4-hydroxybenzoate + polyprenyl-PP => ubiquinone (M00128)
Pyrimidine degradation, uracil => beta-alanine, thymine => 3-aminoisobutanoate (M00046)
De novo purine biosynthesis, PRPP + glutamine => IMP (M00048)
Adenine ribonucleotide biosynthesis, IMP => ADP,ATP (M00049)
Guanine ribonucleotide biosynthesis, IMP => GDP,GTP (M00050)
Pyrimidine ribonucleotide biosynthesis, UMP => UDP/UTP,CDP/CTP (M00052)
Inositol phosphate metabolism, Ins(1,3,4)P3 => phytate (M00132)
Polyamine biosynthesis, arginine => ornithine => putrescine (M00134)
Lysine degradation, lysine => saccharopine => acetoacetyl-CoA (M00032)
beta-Oxidation, acyl-CoA synthesis (M00086)
Glycosaminoglycan biosynthesis, linkage tetrasaccharide (M00057)
Glycosaminoglycan biosynthesis, heparan sulfate backbone (M00059)
Tyrosine degradation, tyrosine => homogentisate (M00044)
NADH dehydrogenase (ubiquinone) Fe-S protein/flavoprotein complex, mitochondria (M00143)
Succinate dehydrogenase (ubiquinone) (M00148)
Citrate cycle, first carbon oxidation, oxaloacetate => 2-oxoglutarate (M00010)
Citrate cycle, second carbon oxidation, 2-oxoglutarate => oxaloacetate (M00011)
Glycolysis, core module involving three-carbon compounds (M00002)
Gluconeogenesis, oxaloacetate => fructose-6P (M00003)
Pentose phosphate pathway (Pentose phosphate cycle) (M00004)
PRPP biosynthesis, ribose-5P => PRPP (M00005)
Pentose phosphate pathway, oxidative phase, glucose-6P => ribulose-5P (M00006)
Glycolysis (Embden-Meyerhof pathway), glucose => pyruvate (M00001)
Glutathione biosynthesis, glutamate => glutathione (M00118)
Fatty acid elongation in endoplasmic reticulum (M00415)
Pentose phosphate pathway, non-oxidative phase, fructose-6P => ribose-5P (M00007)
Citrate cycle (TCA cycle, Krebs cycle) (M00009)
Glucuronate pathway (uronate pathway) (M00014)
Proline biosynthesis, glutamate => proline (M00015)
Coenzyme A biosynthesis, pantothenate => CoA (M00120)
C5 isoprenoid biosynthesis, mevalonate pathway (M00095)
Acylglycerol degradation (M00098)
Sphingosine biosynthesis (M00099)
Sphingosine degradation (M00100)
Cytochrome bc1 complex respiratory unit (M00151)
UDP-Glc biosynthesis, Glc => UDP-Glc (M00549)
Betaine biosynthesis, choline => betaine (M00555)
Glycine cleavage system (M00621)
Galactose degradation, Leloir pathway, galactose => alpha-D-glucose-1P (M00632)
UDP-Gal biosynthesis, Gal => UDP-Gal (M00554)
N-glycosylation by oligosaccharyltransferase (M00072)
N-glycan precursor trimming (M00073)
V-type ATPase, eukaryotes (M00160)
Heparan sulfate degradation (M00078)
Fatty acid biosynthesis, initiation (M00082)
Fatty acid biosynthesis, elongation (M00083)
Fatty acid elongation in mitochondria (M00085)
beta-Oxidation (M00087)
Phosphatidylethanolamine (PE) biosynthesis, ethanolamine => PE (M00092)
Ceramide biosynthesis (M00094)
beta-Oxidation, peroxisome, VLCFA (M00861)
Heme biosynthesis, animals and fungi, glycine => heme (M00868)
Tetrahydrobiopterin biosynthesis, GTP => BH4 (M00842)
Glycogen degradation, glycogen => glucose-6P (M00855)
Lipoic acid biosynthesis, eukaryotes, octanoyl-ACP => dihydrolipoyl-H (M00882)
Lipoic acid biosynthesis, animals and bacteria, octanoyl-ACP => dihydrolipoyl-H => dihydrolipoyl-E2 (M00883)
Molybdenum cofactor biosynthesis, GTP => molybdenum cofactor (M00880)
UDP-GlcNAc biosynthesis, eukaryotes, Fru-6P => UDP-GlcNAc (M00892)
Proline degradation, proline => glutamate (M00970)
Guanine ribonucleotide degradation, GMP => Urate (M00959)
Adenine ribonucleotide degradation, AMP => Urate (M00958)
GDP-L-Fuc biosynthesis, GDP-Man => GDP-L-Fuc (M01016)
GPI-anchor remodeling (M00983)
UDP-GlcNAc biosynthesis, GlcNAc => UDP-GlcNAc (M01003)
GDP-Man biosynthesis, Man => GDP-Man (M01015)
Juvenile hormone biosynthesis, insects, farnesyl-PP => juvenile hormone III (M01047)
GDP-Man biosynthesis, Fru-6P => GDP-Man (M01000)

## Related pathways
Glycolysis / Gluconeogenesis; Citrate cycle (TCA cycle); Pentose phosphate pathway; Pentose and glucuronate interconversions; Fructose and mannose metabolism; Galactose metabolism; Ascorbate and aldarate metabolism; Fatty acid biosynthesis; Fatty acid elongation; Fatty acid degradation; Steroid biosynthesis; Ubiquinone and other terpenoid-quinone biosynthesis; Oxidative phosphorylation; Arginine biosynthesis; Purine metabolism; Caffeine metabolism; Pyrimidine metabolism; Alanine, aspartate and glutamate metabolism; Glycine, serine and threonine metabolism; Cysteine and methionine metabolism; Valine, leucine and isoleucine degradation; Valine, leucine and isoleucine biosynthesis; Lysine degradation; Arginine and proline metabolism; Histidine metabolism; Tyrosine metabolism; Phenylalanine metabolism; Tryptophan metabolism; Phenylalanine, tyrosine and tryptophan biosynthesis; beta-Alanine metabolism; Taurine and hypotaurine metabolism; Phosphonate and phosphinate metabolism; Selenocompound metabolism; D-Amino acid metabolism; Glutathione metabolism; Starch and sucrose metabolism; N-Glycan biosynthesis; Other glycan degradation; Mucin type O-glycan biosynthesis; Various types of N-glycan biosynthesis; Other types of O-glycan biosynthesis; Mannose type O-glycan biosynthesis; Amino sugar and nucleotide sugar metabolism; Glycosaminoglycan degradation; Glycosaminoglycan biosynthesis - chondroitin sulfate / dermatan sulfate; Glycosaminoglycan biosynthesis - heparan sulfate / heparin; Glycerolipid metabolism; Inositol phosphate metabolism; Glycosylphosphatidylinositol (GPI)-anchor biosynthesis; Glycerophospholipid metabolism; Ether lipid metabolism; Arachidonic acid metabolism; alpha-Linolenic acid metabolism; Sphingolipid metabolism; Glycosphingolipid biosynthesis - lacto and neolacto series; Glycosphingolipid biosynthesis - globo and isoglobo series; Glycosphingolipid biosynthesis - ganglio series; Pyruvate metabolism; Glyoxylate and dicarboxylate metabolism; Propanoate metabolism; Butanoate metabolism; One carbon pool by folate; Thiamine metabolism; Riboflavin metabolism; Vitamin B6 metabolism; Nicotinate and nicotinamide metabolism; Pantothenate and CoA biosynthesis; Biotin metabolism; Lipoic acid metabolism; Folate biosynthesis; Retinol metabolism; Porphyrin metabolism; Terpenoid backbone biosynthesis; Nitrogen metabolism; Sulfur metabolism; Metabolism of xenobiotics by cytochrome P450; Insect hormone biosynthesis; Drug metabolism - cytochrome P450; Drug metabolism - other enzymes; Biosynthesis of unsaturated fatty acids
